De Novo Triacylglycerol Biosynthesis TG(22:2(13Z,16Z)/18:4(6Z,9Z,12Z,15Z)/18:3(9Z,12Z,15Z)) (SMP0025177, PW026052)

Organism: Homo sapiens
Category: Metabolite Pathway / Metabolic

Summary
A triglyceride (TG, triacylglycerol, TAG, or triacylglyceride) is an ester derived from glycerol and three fatty acids. Triglycerides are the main constituents of body fat in humans and other animals, as well as vegetable fat. They are also present in the blood to enable the bidirectional transference of adipose fat and blood glucose from the liver, and are a major component of human skin oils. (Wikipedia) De novo biosynthesis of triglycerides is also known as the phosphatidic acid pathway, and it is mainly associated with the liver and adipose tissue. All membrane-localized enzymes are coloured dark green in the image. First, dihydroxyacetone phosphate (or glycerone phosphate) from glycolysis is used by the cytosolic enzyme glycerol-3-phosphate dehydrogenase [NAD(+)] to synthesize sn-glycerol 3-phosphate. Second, the mitochondrial outer membrane enzyme glycerol-3-phosphate acyltransferase esterifies an acyl-group to the sn-1 position of sn-glycerol 3-phosphate to form 1-acyl-sn-glycerol 3-phosphate (lysophosphatidic acid or LPA). The next three steps are localized to the endoplasmic reticulum membrane. The enzyme 1-acyl-sn-glycerol-3-phosphate acyltransferase converts LPA into phosphatidic acid (1,2-diacyl-sn-glycerol 3-phosphate) by esterifying an acyl-group to the sn-2 position of the glycerol backbone. Next, magnesium-dependent phosphatidate phosphatase catalyzes the conversion of phosphatidic acid into diacylglycerol. Last, the enzyme diacylglycerol O-acyltransferase synthesizes triacylglycerol from diacylglycerol and a fatty acyl-CoA.

Proteins
Glycerol-3-phosphate acyltransferase 1, mitochondrial (GPAM, Q9HCL2); Glycerol-3-phosphate dehydrogenase [NAD(+)], cytoplasmic (GPD1, P21695); 1-acyl-sn-glycerol-3-phosphate acyltransferase alpha (AGPAT1, Q99943); Diacylglycerol O-acyltransferase 1 (DGAT1, O75907); Phosphatidate phosphatase LPIN1 (LPIN1, Q14693)

Metabolites
Coenzyme A; DG(22:2(13Z,16Z)/18:4(6Z,9Z,12Z,15Z)/0:0); Dihydroxyacetone phosphate; Docosadienoyl-CoA; Glycerol 3-phosphate; Hydrogen Ion; LPA(22:2(13Z,16Z)/0:0); NAD; NADH; PA(22:2(13Z,16Z)/18:4(6Z,9Z,12Z,15Z)); Phosphate; Stearidonoyl-CoA; TG(22:2(13Z,16Z)/18:4(6Z,9Z,12Z,15Z)/18:3(9Z,12Z,15Z)); Water; alpha-Linolenoyl-CoA

Steps
1. NADH + Dihydroxyacetone phosphate + Hydrogen Ion => NAD + Glycerol 3-phosphate; catalyst: Glycerol-3-phosphate dehydrogenase [NAD(+)], cytoplasmic (GPD1)
2. Docosadienoyl-CoA + Glycerol 3-phosphate => Coenzyme A + LPA(22:2(13Z,16Z)/0:0); catalyst: Glycerol-3-phosphate acyltransferase 1, mitochondrial (GPAM)
3. LPA(22:2(13Z,16Z)/0:0) + Stearidonoyl-CoA => Coenzyme A + PA(22:2(13Z,16Z)/18:4(6Z,9Z,12Z,15Z)); catalyst: 1-acyl-sn-glycerol-3-phosphate acyltransferase alpha (AGPAT1)
4. Water + PA(22:2(13Z,16Z)/18:4(6Z,9Z,12Z,15Z)) => DG(22:2(13Z,16Z)/18:4(6Z,9Z,12Z,15Z)/0:0) + Phosphate; catalyst: Phosphatidate phosphatase LPIN1 (LPIN1)
5. DG(22:2(13Z,16Z)/18:4(6Z,9Z,12Z,15Z)/0:0) + alpha-Linolenoyl-CoA => Coenzyme A + TG(22:2(13Z,16Z)/18:4(6Z,9Z,12Z,15Z)/18:3(9Z,12Z,15Z)); catalyst: Diacylglycerol O-acyltransferase 1 (DGAT1)

Linked pathways
Glycolysis via Dihydroxyacetone phosphate

References
PMID 18238778, PMID 21873652, PMID 16214399, PMID 8944226, PMID 24549054, PMID 7772607, PMID 14702039, PMID 17974005